Pathway: Nucleotide excision repair - Mesorhizobium sp. PAMC28654
KEGG pathway mesi03420
Organism: Mesorhizobium sp. PAMC28654 (Prokaryotes > Bacteria > Alphaproteobacteria > Mesorhizobium)
Derived from the reference map by orthology, which does not show that the pathway is active here.
Only part of this genome's gene assignments is listed here.
Class: Genetic Information Processing > Replication and repair

Genes
- ligA (LGH82_32490): DNA ligase (NAD+) [K01972; EC 6.5.1.2]
- polA (LGH82_24680): DNA polymerase I [K02335; EC 2.7.7.7]
- uvrA (LGH82_02320): excinuclease ABC subunit A [K03701]
- uvrB (LGH82_27300): excinuclease ABC subunit B [K03702]
- mfd (LGH82_01940): transcription-repair coupling factor (superfamily II helicase) [K03723; EC 5.6.2.4]
